Terpenoid backbone biosynthesis - Wolbachia endosymbiont of Delia radicum
KEGG pathway wej00900
Organism: Wolbachia endosymbiont of Delia radicum (Prokaryotes > Bacteria > Alphaproteobacteria > Wolbachia)
Derived from the reference map by orthology, which does not show that the pathway is active here.
Class: Metabolism > Metabolism of terpenoids and polyketides

Terpenoids, also known as isoprenoids, are a large class of natural products consisting of isoprene (C5) units. There are two biosynthetic pathways, the mevalonate pathway and the non-mevalonate pathway or the MEP/DOXP pathway, for the terpenoid building blocks: isopentenyl diphosphate (IPP) and dimethylallyl diphosphate (DMAPP). The action of prenyltransferases then generates higher-order building blocks: geranyl diphosphate (GPP), farsenyl diphosphate (FPP), and geranylgeranyl diphosphate (GGPP), which are the precursors of monoterpenoids (C10), sesquiterpenoids (C15), and diterpenoids (C20), respectively. Condensation of these building blocks gives rise to the precursors of sterols (C30) and carotenoids (C40). The MEP/DOXP pathway is absent in higher animals and fungi, but in green plants the MEP/DOXP and mevalonate pathways co-exist in separate cellular compartments. The MEP/DOXP pathway, operating in the plastids, is responsible for the formation of essential oil monoterpenes and linalyl acetate, some sesquiterpenes, diterpenes, and carotenoids and phytol. The mevalonate pathway, operating in the cytosol, gives rise to triterpenes, sterols, and most sesquiterpenes.

## C5 isoprenoid biosynthesis, non-mevalonate pathway (module M00096, partly present)
1) D-Glyceraldehyde 3-phosphate + Pyruvate <=> 1-Deoxy-D-xylulose 5-phosphate. Reaction R05636. No gene is listed for this step.
2) 1-Deoxy-D-xylulose 5-phosphate => 2-C-Methyl-D-erythritol 4-phosphate. 2-C-Methyl-D-erythritol 4-phosphate + NADP+ <=> 1-Deoxy-D-xylulose 5-phosphate + NADPH + H+ (R05688, EC 1.1.1.267). Catalysed by 1-deoxy-D-xylulose-5-phosphate reductoisomerase: dxr (L2227_05570).
3) 2-C-Methyl-D-erythritol 4-phosphate => 4-(Cytidine 5'-diphospho)-2-C-methyl-D-erythritol. 2-C-Methyl-D-erythritol 4-phosphate + CTP <=> 4-(Cytidine 5'-diphospho)-2-C-methyl-D-erythritol + Diphosphate (R05633, EC 2.7.7.60). Catalysed by 2-C-methyl-D-erythritol 4-phosphate cytidylyltransferase / 2-C-methyl-D-erythritol 2,4-cyclodiphosphate synthase: L2227_04970.
4) 4-(Cytidine 5'-diphospho)-2-C-methyl-D-erythritol => 2-Phospho-4-(cytidine 5'-diphospho)-2-C-methyl-D-erythritol. 4-(Cytidine 5'-diphospho)-2-C-methyl-D-erythritol + ATP <=> 2-Phospho-4-(cytidine 5'-diphospho)-2-C-methyl-D-erythritol + ADP (R05634, EC 2.7.1.148). Catalysed by 4-diphosphocytidyl-2-C-methyl-D-erythritol kinase: L2227_01810.
5) 2-Phospho-4-(cytidine 5'-diphospho)-2-C-methyl-D-erythritol => 2-C-Methyl-D-erythritol 2,4-cyclodiphosphate. 2-Phospho-4-(cytidine 5'-diphospho)-2-C-methyl-D-erythritol <=> 2-C-Methyl-D-erythritol 2,4-cyclodiphosphate + CMP (R05637, EC 4.6.1.12). Catalysed by 2-C-methyl-D-erythritol 4-phosphate cytidylyltransferase / 2-C-methyl-D-erythritol 2,4-cyclodiphosphate synthase: L2227_04970.
6) 2-C-Methyl-D-erythritol 2,4-cyclodiphosphate => 1-Hydroxy-2-methyl-2-butenyl 4-diphosphate. 2-C-Methyl-D-erythritol 2,4-cyclodiphosphate + 2 Reduced ferredoxin <=> 1-Hydroxy-2-methyl-2-butenyl 4-diphosphate + H2O + 2 Oxidized ferredoxin (R08689, EC 1.17.7.1). Catalysed by (E)-4-hydroxy-3-methylbut-2-enyl-diphosphate synthase: ispG (L2227_06775). Alternatively: 1-Hydroxy-2-methyl-2-butenyl 4-diphosphate + H2O + Oxidized flavodoxin <=> 2-C-Methyl-D-erythritol 2,4-cyclodiphosphate + Reduced flavodoxin (R10859, EC 1.17.7.3). Catalysed by (E)-4-hydroxy-3-methylbut-2-enyl-diphosphate synthase: ispG.
7) 1-Hydroxy-2-methyl-2-butenyl 4-diphosphate => Isopentenyl diphosphate. 1-Hydroxy-2-methyl-2-butenyl 4-diphosphate + 2 Reduced ferredoxin + 2 H+ <=> Isopentenyl diphosphate + 2 Oxidized ferredoxin + H2O (R05884, EC 1.17.7.4). Catalysed by 4-hydroxy-3-methylbut-2-en-1-yl diphosphate reductase: ispH (L2227_04395).
8) Isopentenyl diphosphate <=> Dimethylallyl diphosphate. Reaction R01123. No gene is listed for this step.

## C10-C20 isoprenoid biosynthesis, bacteria (module M00364, partly present)
1) Dimethylallyl diphosphate + Isopentenyl diphosphate => Geranyl diphosphate. Dimethylallyl diphosphate + Isopentenyl diphosphate <=> Diphosphate + Geranyl diphosphate (R01658, EC 2.5.1.1). Catalysed by farnesyl diphosphate synthase: L2227_05915.
2) Geranyl diphosphate + Isopentenyl diphosphate => trans,trans-Farnesyl diphosphate. Geranyl diphosphate + Isopentenyl diphosphate <=> Diphosphate + trans,trans-Farnesyl diphosphate (R02003, EC 2.5.1.10). Catalysed by farnesyl diphosphate synthase: L2227_05915.
3) trans,trans-Farnesyl diphosphate + Isopentenyl diphosphate => Geranylgeranyl diphosphate. Reaction R02061. No gene is listed for this step.

## Further reactions
* trans-Anhydromevalonate 5-phosphate => Isopentenyl phosphate. trans-Anhydromevalonate 5-phosphate <=> Isopentenyl phosphate + CO2 (R12895, EC 4.1.1.126). Catalysed by flavin prenyltransferase: L2227_03140.
* 1-Hydroxy-2-methyl-2-butenyl 4-diphosphate => Dimethylallyl diphosphate. Dimethylallyl diphosphate + 2 Oxidized ferredoxin + H2O <=> 1-Hydroxy-2-methyl-2-butenyl 4-diphosphate + 2 Reduced ferredoxin + 2 H+ (R08210, EC 1.17.7.4). Catalysed by 4-hydroxy-3-methylbut-2-en-1-yl diphosphate reductase: ispH.
* trans,trans-Farnesyl diphosphate => di-trans,poly-cis-Undecaprenyl diphosphate. trans,trans-Farnesyl diphosphate + 8 Isopentenyl diphosphate <=> di-trans,poly-cis-Undecaprenyl diphosphate + 8 Diphosphate (R06447, EC 2.5.1.31). Catalysed by undecaprenyl diphosphate synthase: uppS (L2227_02995).
* trans,trans-Farnesyl diphosphate => all-trans-Octaprenyl diphosphate. trans,trans-Farnesyl diphosphate + 5 Isopentenyl diphosphate <=> all-trans-Octaprenyl diphosphate + 5 Diphosphate (R09248, EC 2.5.1.90). Catalysed by octaprenyl-diphosphate synthase: L2227_07345.
